# Terpenoid backbone biosynthesis - Vibrio cholerae O1 M66-2
KEGG pathway vcm00900
Organism: Vibrio cholerae O1 M66-2 (Prokaryotes > Bacteria > other Gammaproteobacteria > Vibrio)
Derived from the reference map by orthology, which does not show that the pathway is active here.
Class: Metabolism > Metabolism of terpenoids and polyketides

Terpenoids, also known as isoprenoids, are a large class of natural products consisting of isoprene (C5) units. There are two biosynthetic pathways, the mevalonate pathway and the non-mevalonate pathway or the MEP/DOXP pathway, for the terpenoid building blocks: isopentenyl diphosphate (IPP) and dimethylallyl diphosphate (DMAPP). The action of prenyltransferases then generates higher-order building blocks: geranyl diphosphate (GPP), farsenyl diphosphate (FPP), and geranylgeranyl diphosphate (GGPP), which are the precursors of monoterpenoids (C10), sesquiterpenoids (C15), and diterpenoids (C20), respectively. Condensation of these building blocks gives rise to the precursors of sterols (C30) and carotenoids (C40). The MEP/DOXP pathway is absent in higher animals and fungi, but in green plants the MEP/DOXP and mevalonate pathways co-exist in separate cellular compartments. The MEP/DOXP pathway, operating in the plastids, is responsible for the formation of essential oil monoterpenes and linalyl acetate, some sesquiterpenes, diterpenes, and carotenoids and phytol. The mevalonate pathway, operating in the cytosol, gives rise to triterpenes, sterols, and most sesquiterpenes.

C5 isoprenoid biosynthesis, non-mevalonate pathway (module M00096, partly present)
1. D-Glyceraldehyde 3-phosphate + Pyruvate <=> 1-Deoxy-D-xylulose 5-phosphate. Pyruvate + D-Glyceraldehyde 3-phosphate <=> 1-Deoxy-D-xylulose 5-phosphate + CO2 (R05636, EC 2.2.1.7). Catalysed by 1-deoxy-D-xylulose-5-phosphate synthase: dxs (VCM66_0846).
2. 1-Deoxy-D-xylulose 5-phosphate => 2-C-Methyl-D-erythritol 4-phosphate. 2-C-Methyl-D-erythritol 4-phosphate + NADP+ <=> 1-Deoxy-D-xylulose 5-phosphate + NADPH + H+ (R05688, EC 1.1.1.267). Catalysed by 1-deoxy-D-xylulose-5-phosphate reductoisomerase: dxr (VCM66_2177).
3. 2-C-Methyl-D-erythritol 4-phosphate => 4-(Cytidine 5'-diphospho)-2-C-methyl-D-erythritol. 2-C-Methyl-D-erythritol 4-phosphate + CTP <=> 4-(Cytidine 5'-diphospho)-2-C-methyl-D-erythritol + Diphosphate (R05633, EC 2.7.7.60). Catalysed by 2-C-methyl-D-erythritol 4-phosphate cytidylyltransferase: VCM66_0486.
4. 4-(Cytidine 5'-diphospho)-2-C-methyl-D-erythritol => 2-Phospho-4-(cytidine 5'-diphospho)-2-C-methyl-D-erythritol. 4-(Cytidine 5'-diphospho)-2-C-methyl-D-erythritol + ATP <=> 2-Phospho-4-(cytidine 5'-diphospho)-2-C-methyl-D-erythritol + ADP (R05634, EC 2.7.1.148). Catalysed by 4-diphosphocytidyl-2-C-methyl-D-erythritol kinase: VCM66_2105.
5. 2-Phospho-4-(cytidine 5'-diphospho)-2-C-methyl-D-erythritol => 2-C-Methyl-D-erythritol 2,4-cyclodiphosphate. 2-Phospho-4-(cytidine 5'-diphospho)-2-C-methyl-D-erythritol <=> 2-C-Methyl-D-erythritol 2,4-cyclodiphosphate + CMP (R05637, EC 4.6.1.12). Catalysed by 2-C-methyl-D-erythritol 2,4-cyclodiphosphate synthase: VCM66_0487.
6. 2-C-Methyl-D-erythritol 2,4-cyclodiphosphate => 1-Hydroxy-2-methyl-2-butenyl 4-diphosphate. 2-C-Methyl-D-erythritol 2,4-cyclodiphosphate + 2 Reduced ferredoxin <=> 1-Hydroxy-2-methyl-2-butenyl 4-diphosphate + H2O + 2 Oxidized ferredoxin (R08689, EC 1.17.7.1). Catalysed by (E)-4-hydroxy-3-methylbut-2-enyl-diphosphate synthase: gcpE (VCM66_0717). Alternatively: 1-Hydroxy-2-methyl-2-butenyl 4-diphosphate + H2O + Oxidized flavodoxin <=> 2-C-Methyl-D-erythritol 2,4-cyclodiphosphate + Reduced flavodoxin (R10859, EC 1.17.7.3). Catalysed by (E)-4-hydroxy-3-methylbut-2-enyl-diphosphate synthase: gcpE.
7. 1-Hydroxy-2-methyl-2-butenyl 4-diphosphate => Isopentenyl diphosphate. 1-Hydroxy-2-methyl-2-butenyl 4-diphosphate + 2 Reduced ferredoxin + 2 H+ <=> Isopentenyl diphosphate + 2 Oxidized ferredoxin + H2O (R05884, EC 1.17.7.4). Catalysed by 4-hydroxy-3-methylbut-2-en-1-yl diphosphate reductase: lytB (VCM66_0643).
8. Isopentenyl diphosphate <=> Dimethylallyl diphosphate. Reaction R01123. No gene is listed for this step.

C10-C20 isoprenoid biosynthesis, bacteria (module M00364, partly present)
1. Dimethylallyl diphosphate + Isopentenyl diphosphate => Geranyl diphosphate. Dimethylallyl diphosphate + Isopentenyl diphosphate <=> Diphosphate + Geranyl diphosphate (R01658, EC 2.5.1.1). Catalysed by farnesyl diphosphate synthase: ispA (VCM66_0847).
2. Geranyl diphosphate + Isopentenyl diphosphate => trans,trans-Farnesyl diphosphate. Geranyl diphosphate + Isopentenyl diphosphate <=> Diphosphate + trans,trans-Farnesyl diphosphate (R02003, EC 2.5.1.10). Catalysed by farnesyl diphosphate synthase: ispA.
3. trans,trans-Farnesyl diphosphate + Isopentenyl diphosphate => Geranylgeranyl diphosphate. Reaction R02061. No gene is listed for this step.

Further reactions
Acetyl-CoA <=> Acetoacetyl-CoA. 2 Acetyl-CoA <=> CoA + Acetoacetyl-CoA (R00238, EC 2.3.1.9). Catalysed by acetyl-CoA C-acetyltransferase: VCM66_A0648.
(S)-3-Hydroxy-3-methylglutaryl-CoA => (R)-Mevalonate. (R)-Mevalonate + CoA + 2 NADP+ <=> (S)-3-Hydroxy-3-methylglutaryl-CoA + 2 NADPH + 2 H+ (R02082, EC 1.1.1.34). Catalysed by hydroxymethylglutaryl-CoA reductase (NADPH): hmgA (VCM66_A0681).
trans-Anhydromevalonate 5-phosphate => Isopentenyl phosphate. trans-Anhydromevalonate 5-phosphate <=> Isopentenyl phosphate + CO2 (R12895, EC 4.1.1.126). Catalysed by flavin prenyltransferase: ubiX (VCM66_2462).
1-Hydroxy-2-methyl-2-butenyl 4-diphosphate => Dimethylallyl diphosphate. Dimethylallyl diphosphate + 2 Oxidized ferredoxin + H2O <=> 1-Hydroxy-2-methyl-2-butenyl 4-diphosphate + 2 Reduced ferredoxin + 2 H+ (R08210, EC 1.17.7.4). Catalysed by 4-hydroxy-3-methylbut-2-en-1-yl diphosphate reductase: lytB.
trans,trans-Farnesyl diphosphate => di-trans,poly-cis-Undecaprenyl diphosphate. trans,trans-Farnesyl diphosphate + 8 Isopentenyl diphosphate <=> di-trans,poly-cis-Undecaprenyl diphosphate + 8 Diphosphate (R06447, EC 2.5.1.31). Catalysed by undecaprenyl diphosphate synthase: uppS (VCM66_2179).
trans,trans-Farnesyl diphosphate => all-trans-Octaprenyl diphosphate. trans,trans-Farnesyl diphosphate + 5 Isopentenyl diphosphate <=> all-trans-Octaprenyl diphosphate + 5 Diphosphate (R09248, EC 2.5.1.90). Catalysed by octaprenyl-diphosphate synthase: ispB (VCM66_0419).

Compounds on the reference map, across all species
Pyruvate; Acetyl-CoA; D-Glyceraldehyde 3-phosphate; Isopentenyl diphosphate; Dimethylallyl diphosphate; Acetoacetyl-CoA; Geranyl diphosphate; Geranylgeranyl diphosphate; (S)-3-Hydroxy-3-methylglutaryl-CoA; (R)-Mevalonate; trans,trans-Farnesyl diphosphate; (R)-5-Phosphomevalonate; (2E,6E)-Farnesol; (R)-5-Diphosphomevalonate; all-trans-Hexaprenyl diphosphate; cis-1,4-Polyisoprene; 2-trans,6-trans-Farnesal; all-trans-Nonaprenyl diphosphate; all-trans-Octaprenyl diphosphate; all-trans-Heptaprenyl diphosphate; Protein C-terminal S-farnesyl-L-cysteine; di-trans,poly-cis-Undecaprenyl diphosphate; Protein C-terminal S-farnesyl-L-cysteine methyl ester; Phytyl diphosphate; ditrans,polycis-Polyprenyl diphosphate; Polyprenol; 2-C-Methyl-D-erythritol 4-phosphate; 4-(Cytidine 5'-diphospho)-2-C-methyl-D-erythritol; 2-Phospho-4-(cytidine 5'-diphospho)-2-C-methyl-D-erythritol; 1-Deoxy-D-xylulose 5-phosphate; 2-C-Methyl-D-erythritol 2,4-cyclodiphosphate; 1-Hydroxy-2-methyl-2-butenyl 4-diphosphate; Isoprene; 2-cis,6-trans-Farnesyl diphosphate; all-trans-Decaprenyl diphosphate; trans,octacis-Decaprenyl diphosphate; Farnesylcysteine; 2-cis,6-cis-Farnesyl diphosphate; tritrans,heptacis-Undecaprenyl diphosphate; trans,polycis-Polyprenyl diphosphate; S-Farnesyl protein; trans,trans-Farnesyl phosphate; Isopentenyl phosphate; (R)-Mevalonate 3-phosphate; (R)-Mevalonate 3,5-bisphosphate; trans-Anhydromevalonate 5-phosphate

Related pathways
Glycolysis / Gluconeogenesis; Ubiquinone and other terpenoid-quinone biosynthesis; Cysteine and methionine metabolism
